# Biosynthesis of secondary metabolites - Methylobacterium mesophilicum (part 1 of 3)
KEGG pathway mmes01110
Organism: Methylobacterium mesophilicum (Prokaryotes > Bacteria > Alphaproteobacteria > Methylobacterium)
Genes are placed on KEGG's reference pathway by orthology. The organism may not use every step.
Only part of this genome's gene assignments is listed here.
Class: Pathway map

Histidine biosynthesis, PRPP => histidine (module M00026, complete in this genome)
1. 5-Phospho-alpha-D-ribose 1-diphosphate <=> 1-(5-Phospho-D-ribosyl)-ATP. 1-(5-Phospho-D-ribosyl)-ATP + Diphosphate <=> ATP + 5-Phospho-alpha-D-ribose 1-diphosphate (R01071, EC 2.4.2.17). Catalysed by ATP phosphoribosyltransferase: MMSR116_05430; ATP phosphoribosyltransferase regulatory subunit: MMSR116_05425.
2. 1-(5-Phospho-D-ribosyl)-ATP <=> Phosphoribosyl-AMP. 1-(5-Phospho-D-ribosyl)-ATP + H2O <=> Phosphoribosyl-AMP + Diphosphate (R04035, EC 3.6.1.31). Catalysed by phosphoribosyl-ATP pyrophosphohydrolase: MMSR116_26285.
3. Phosphoribosyl-AMP <=> 5-(5-Phospho-D-ribosylaminoformimino)-1-(5-phosphoribosyl)-imidazole-4-carboxamide. Phosphoribosyl-AMP + H2O <=> 5-(5-Phospho-D-ribosylaminoformimino)-1-(5-phosphoribosyl)-imidazole-4-carboxamide (R04037, EC 3.5.4.19). Catalysed by phosphoribosyl-AMP cyclohydrolase: hisI (MMSR116_09905).
4. 5-(5-Phospho-D-ribosylaminoformimino)-1-(5-phosphoribosyl)-imidazole-4-carboxamide <=> N-(5'-Phospho-D-1'-ribulosylformimino)-5-amino-1-(5''-phospho-D-ribosyl)-4-imidazolecarboxamide (R04640, EC 5.3.1.16). Catalysed by phosphoribosylformimino-5-aminoimidazole carboxamide ribotide isomerase: hisA (MMSR116_16380).
5. N-(5'-Phospho-D-1'-ribulosylformimino)-5-amino-1-(5''-phospho-D-ribosyl)-4-imidazolecarboxamide <=> D-erythro-1-(Imidazol-4-yl)glycerol 3-phosphate. N-(5'-Phospho-D-1'-ribulosylformimino)-5-amino-1-(5''-phospho-D-ribosyl)-4-imidazolecarboxamide + L-Glutamine <=> D-erythro-1-(Imidazol-4-yl)glycerol 3-phosphate + 1-(5'-Phosphoribosyl)-5-amino-4-imidazolecarboxamide + L-Glutamate (R04558, EC 4.3.2.10). Catalysed by imidazole glycerol-phosphate synthase subunit HisF: hisF (MMSR116_16390); imidazole glycerol-phosphate synthase subunit HisH: hisH (MMSR116_16375).
6. D-erythro-1-(Imidazol-4-yl)glycerol 3-phosphate <=> 3-(Imidazol-4-yl)-2-oxopropyl phosphate. D-erythro-1-(Imidazol-4-yl)glycerol 3-phosphate <=> 3-(Imidazol-4-yl)-2-oxopropyl phosphate + H2O (R03457, EC 4.2.1.19). Catalysed by imidazoleglycerol-phosphate dehydratase: hisB (MMSR116_16365).
7. 3-(Imidazol-4-yl)-2-oxopropyl phosphate <=> L-Histidinol phosphate. L-Histidinol phosphate + 2-Oxoglutarate <=> 3-(Imidazol-4-yl)-2-oxopropyl phosphate + L-Glutamate (R03243, EC 2.6.1.9). Catalysed by histidinol-phosphate aminotransferase: MMSR116_26605.
8. L-Histidinol phosphate <=> L-Histidinol. L-Histidinol phosphate + H2O <=> L-Histidinol + Orthophosphate (R03013, EC 3.1.3.15). Catalysed by histidinol-phosphatase: hisN (MMSR116_23495).
9. L-Histidinol <=> L-Histidinal. L-Histidinol + NAD+ <=> L-Histidinal + NADH + H+ (R03012, EC 1.1.1.23). Catalysed by histidinol dehydrogenase: hisD (MMSR116_30715).
10. L-Histidinal <=> L-Histidine. L-Histidinal + H2O + NAD+ <=> L-Histidine + NADH + H+ (R01163, EC 1.1.1.23). Catalysed by histidinol dehydrogenase: hisD.

Valine/isoleucine biosynthesis, pyruvate => valine / 2-oxobutanoate => isoleucine (module M00019, complete in this genome)
1. Pyruvate <=> (S)-2-Acetolactate. (S)-2-Acetolactate + CO2 <=> 2 Pyruvate (R00226, EC 2.2.1.6). Catalysed by acetolactate synthase I/II/III large subunit: MMSR116_23610, MMSR116_26790, MMSR116_26965, MMSR116_29950; acetolactate synthase I/III small subunit: ilvN (MMSR116_29955).
2. (S)-2-Acetolactate <=> 3-Hydroxy-3-methyl-2-oxobutanoic acid (R05071, EC 1.1.1.86). Catalysed by ketol-acid reductoisomerase: ilvC (MMSR116_29970).
3. 3-Hydroxy-3-methyl-2-oxobutanoic acid <=> (R)-2,3-Dihydroxy-3-methylbutanoate. (R)-2,3-Dihydroxy-3-methylbutanoate + NADP+ <=> 3-Hydroxy-3-methyl-2-oxobutanoic acid + NADPH + H+ (R04440, EC 1.1.1.86). Catalysed by ketol-acid reductoisomerase: ilvC.
* Alternative to steps 2-3: (S)-2-Acetolactate => (R)-2,3-Dihydroxy-3-methylbutanoate. (R)-2,3-Dihydroxy-3-methylbutanoate + NADP+ <=> (S)-2-Acetolactate + NADPH + H+ (R04439, EC 1.1.1.86). Catalysed by ketol-acid reductoisomerase: ilvC.
4. (R)-2,3-Dihydroxy-3-methylbutanoate <=> 3-Methyl-2-oxobutanoic acid. (R)-2,3-Dihydroxy-3-methylbutanoate <=> 3-Methyl-2-oxobutanoic acid + H2O (R04441, EC 4.2.1.9). Catalysed by dihydroxy-acid dehydratase: ilvD (MMSR116_00215), ilvD (MMSR116_13480).
5. 3-Methyl-2-oxobutanoic acid <=> L-Valine. Reaction R01214.
6. New starting compound: 2-Oxobutanoate <=> (S)-2-Aceto-2-hydroxybutanoate. Pyruvate + 2-Oxobutanoate <=> (S)-2-Aceto-2-hydroxybutanoate + CO2 (R08648, EC 2.2.1.6). Catalysed by acetolactate synthase I/II/III large subunit: MMSR116_23610, MMSR116_26790, MMSR116_26965, MMSR116_29950; acetolactate synthase I/III small subunit: ilvN.
7. (S)-2-Aceto-2-hydroxybutanoate <=> (R)-3-Hydroxy-3-methyl-2-oxopentanoate (R05069, EC 1.1.1.86). Catalysed by ketol-acid reductoisomerase: ilvC.
8. (R)-3-Hydroxy-3-methyl-2-oxopentanoate <=> (R)-2,3-Dihydroxy-3-methylpentanoate. (R)-2,3-Dihydroxy-3-methylpentanoate + NADP+ <=> (R)-3-Hydroxy-3-methyl-2-oxopentanoate + NADPH + H+ (R05068, EC 1.1.1.86). Catalysed by ketol-acid reductoisomerase: ilvC.
9. (R)-2,3-Dihydroxy-3-methylpentanoate <=> (S)-3-Methyl-2-oxopentanoic acid. (R)-2,3-Dihydroxy-3-methylpentanoate <=> (S)-3-Methyl-2-oxopentanoic acid + H2O (R05070, EC 4.2.1.9). Catalysed by dihydroxy-acid dehydratase: ilvD.
10. (S)-3-Methyl-2-oxopentanoic acid <=> L-Isoleucine. Reaction R02199.

Threonine biosynthesis, aspartate => homoserine => threonine (module M00018, complete in this genome)
1. L-Aspartate <=> 4-Phospho-L-aspartate. ATP + L-Aspartate <=> ADP + 4-Phospho-L-aspartate (R00480, EC 2.7.2.4). Catalysed by aspartate kinase: MMSR116_07260.
2. 4-Phospho-L-aspartate <=> L-Aspartate 4-semialdehyde. L-Aspartate 4-semialdehyde + Orthophosphate + NADP+ <=> 4-Phospho-L-aspartate + NADPH + H+ (R02291, EC 1.2.1.11). Catalysed by aspartate-semialdehyde dehydrogenase: MMSR116_07330.
3. L-Aspartate 4-semialdehyde <=> L-Homoserine. L-Homoserine + NAD+ <=> L-Aspartate 4-semialdehyde + NADH + H+ (R01773, EC 1.1.1.3). Catalysed by homoserine dehydrogenase: MMSR116_00190. Alternatively: L-Homoserine + NADP+ <=> L-Aspartate 4-semialdehyde + NADPH + H+ (R01775, EC 1.1.1.3). Catalysed by homoserine dehydrogenase: MMSR116_00190.
4. L-Homoserine <=> O-Phospho-L-homoserine. ATP + L-Homoserine <=> ADP + O-Phospho-L-homoserine (R01771, EC 2.7.1.39). Catalysed by homoserine kinase type II: MMSR116_05530.
5. O-Phospho-L-homoserine <=> L-Threonine. O-Phospho-L-homoserine + H2O <=> L-Threonine + Orthophosphate (R01466, EC 4.2.3.1). Catalysed by threonine synthase: MMSR116_01765, MMSR116_30985.

Tryptophan biosynthesis, chorismate => tryptophan (module M00023, complete in this genome)
1. Chorismate <=> Anthranilate. Chorismate + Ammonia <=> Anthranilate + Pyruvate + H2O (R00985, EC 4.1.3.27). Catalysed by anthranilate synthase component I: trpE (MMSR116_15370). Alternatively: Chorismate + L-Glutamine <=> Anthranilate + Pyruvate + L-Glutamate (R00986, EC 4.1.3.27). Catalysed by anthranilate synthase component I: trpE.
2. Anthranilate <=> N-(5-Phospho-D-ribosyl)anthranilate. N-(5-Phospho-D-ribosyl)anthranilate + Diphosphate <=> Anthranilate + 5-Phospho-alpha-D-ribose 1-diphosphate (R01073, EC 2.4.2.18). Catalysed by anthranilate phosphoribosyltransferase: trpD (MMSR116_15380).
3. N-(5-Phospho-D-ribosyl)anthranilate <=> 1-(2-Carboxyphenylamino)-1-deoxy-D-ribulose 5-phosphate. Reaction R03509.
4. 1-(2-Carboxyphenylamino)-1-deoxy-D-ribulose 5-phosphate <=> Indoleglycerol phosphate. 1-(2-Carboxyphenylamino)-1-deoxy-D-ribulose 5-phosphate <=> Indoleglycerol phosphate + CO2 + H2O (R03508, EC 4.1.1.48). Catalysed by indole-3-glycerol phosphate synthase: trpC (MMSR116_15385).
5. Indoleglycerol phosphate <=> L-Tryptophan. L-Serine + Indoleglycerol phosphate <=> L-Tryptophan + D-Glyceraldehyde 3-phosphate + H2O (R02722, EC 4.2.1.20). Catalysed by tryptophan synthase alpha chain: MMSR116_12225; tryptophan synthase beta chain: trpB (MMSR116_26620).

dTDP-L-Rha biosynthesis, Glc-1P => dTDP-L-Rha (module M00793, complete in this genome)
1. D-Glucose 1-phosphate <=> dTDP-glucose. dTTP + D-Glucose 1-phosphate <=> Diphosphate + dTDP-glucose (R02328, EC 2.7.7.24). Catalysed by glucose-1-phosphate thymidylyltransferase: rfbA (MMSR116_21570).
2. dTDP-glucose <=> dTDP-4-oxo-6-deoxy-D-glucose. dTDP-glucose <=> dTDP-4-oxo-6-deoxy-D-glucose + H2O (R06513, EC 4.2.1.46). Catalysed by dTDP-glucose 4,6-dehydratase: rfbB (MMSR116_21560).
3. dTDP-4-oxo-6-deoxy-D-glucose <=> dTDP-4-dehydro-beta-L-rhamnose (R06514, EC 5.1.3.13). Catalysed by dTDP-4-dehydrorhamnose 3,5-epimerase: rfbC (MMSR116_21555).
4. dTDP-4-dehydro-beta-L-rhamnose <=> dTDP-L-rhamnose. dTDP-L-rhamnose + NADP+ <=> dTDP-4-dehydro-beta-L-rhamnose + NADPH + H+ (R02777, EC 1.1.1.133). Catalysed by dTDP-4-dehydrorhamnose reductase: rfbD (MMSR116_21565).

Leucine biosynthesis, 2-oxoisovalerate => 2-oxoisocaproate (module M00432, complete in this genome)
1. 3-Methyl-2-oxobutanoic acid + Acetyl-CoA <=> alpha-Isopropylmalate. alpha-Isopropylmalate + CoA <=> Acetyl-CoA + 3-Methyl-2-oxobutanoic acid + H2O (R01213, EC 2.3.3.13). Catalysed by 2-isopropylmalate synthase: MMSR116_06665.
2. alpha-Isopropylmalate <=> (2R,3S)-3-Isopropylmalate. alpha-Isopropylmalate <=> 2-Isopropylmaleate + H2O (R03968, EC 4.2.1.33). Catalysed by 3-isopropylmalate/(R)-2-methylmalate dehydratase large subunit: leuC (MMSR116_19755); 3-isopropylmalate/(R)-2-methylmalate dehydratase small subunit: leuD (MMSR116_26050). Then: (2R,3S)-3-Isopropylmalate <=> 2-Isopropylmaleate + H2O (R04001, EC 4.2.1.33). Catalysed by 3-isopropylmalate/(R)-2-methylmalate dehydratase large subunit: leuC; 3-isopropylmalate/(R)-2-methylmalate dehydratase small subunit: leuD.
3. (2R,3S)-3-Isopropylmalate => 4-Methyl-2-oxopentanoate. Reaction R04426 then R01652.

Cysteine biosynthesis, serine => cysteine (module M00021, complete in this genome)
1. L-Serine <=> O-Acetyl-L-serine. L-Serine + Acetyl-CoA <=> O-Acetyl-L-serine + CoA (R00586, EC 2.3.1.30). Catalysed by serine O-acetyltransferase: cysE (MMSR116_00405), cysE (MMSR116_25950).
2. O-Acetyl-L-serine + Hydrogen sulfide <=> L-Cysteine. O-Acetyl-L-serine + Hydrogen sulfide <=> L-Cysteine + Acetate (R00897, EC 2.5.1.47). Catalysed by cysteine synthase: MMSR116_22755.

Heme biosynthesis, plants and bacteria, glutamate => heme (module M00121, partly present)
1. L-Glutamate <=> L-Glutamyl-tRNA(Glu). tRNA(Glu) + L-Glutamate + ATP <=> L-Glutamyl-tRNA(Glu) + Diphosphate + AMP (R05578, EC 6.1.1.17). Catalysed by glutamyl-tRNA synthetase: MMSR116_24145.
2. L-Glutamyl-tRNA(Glu) <=> (S)-4-Amino-5-oxopentanoate. Reaction R04109.
3. (S)-4-Amino-5-oxopentanoate <=> 5-Aminolevulinate. 5-Aminolevulinate <=> (S)-4-Amino-5-oxopentanoate (R02272, EC 5.4.3.8). Catalysed by glutamate-1-semialdehyde 2,1-aminomutase: MMSR116_14755.
4. 5-Aminolevulinate <=> Porphobilinogen. 2 5-Aminolevulinate <=> Porphobilinogen + 2 H2O (R00036, EC 4.2.1.24). Catalysed by porphobilinogen synthase: hemB (MMSR116_11365).
5. Porphobilinogen <=> Hydroxymethylbilane. 4 Porphobilinogen + H2O <=> Hydroxymethylbilane + 4 Ammonia (R00084, EC 2.5.1.61). Catalysed by hydroxymethylbilane synthase: hemC (MMSR116_13515).
6. Hydroxymethylbilane <=> Uroporphyrinogen III. Hydroxymethylbilane <=> Uroporphyrinogen III + H2O (R03165, EC 4.2.1.75). Catalysed by uroporphyrinogen-III synthase: MMSR116_23920.
7. Uroporphyrinogen III <=> Coproporphyrinogen III. Uroporphyrinogen III <=> Coproporphyrinogen III + 4 CO2 (R03197, EC 4.1.1.37). Catalysed by uroporphyrinogen decarboxylase: MMSR116_05445.
8. Coproporphyrinogen III <=> Protoporphyrinogen IX. Coproporphyrinogen III + Oxygen <=> Protoporphyrinogen IX + 2 CO2 + 2 H2O (R03220, EC 1.3.3.3). Catalysed by coproporphyrinogen III oxidase: hemF (MMSR116_24745).
9. Protoporphyrinogen IX => Protoporphyrin. Protoporphyrinogen IX + 3 Acceptor <=> Protoporphyrin + 3 Reduced acceptor (R12605, EC 1.3.99.-). Catalysed by protoporphyrinogen IX oxidase: hemJ (MMSR116_05440).
10. Protoporphyrin <=> Heme. Protoporphyrin + Fe2+ <=> Heme + 2 H+ (R00310, EC 4.98.1.1). Catalysed by protoporphyrin/coproporphyrin ferrochelatase: MMSR116_19610.

Lysine biosynthesis, DAP aminotransferase pathway, aspartate => lysine (module M00527, partly present)
1. L-Aspartate <=> 4-Phospho-L-aspartate. Reaction R00480 (MMSR116_07260), as in step 1 of module M00018.
2. 4-Phospho-L-aspartate <=> L-Aspartate 4-semialdehyde. Reaction R02291 (MMSR116_07330), as in step 2 of module M00018.
3. L-Aspartate 4-semialdehyde <=> (2S,4S)-4-Hydroxy-2,3,4,5-tetrahydrodipicolinate. L-Aspartate 4-semialdehyde + Pyruvate <=> (2S,4S)-4-Hydroxy-2,3,4,5-tetrahydrodipicolinate + H2O (R10147, EC 4.3.3.7). Catalysed by 4-hydroxy-tetrahydrodipicolinate synthase: MMSR116_01875, MMSR116_26330, MMSR116_26540.
4. (2S,4S)-4-Hydroxy-2,3,4,5-tetrahydrodipicolinate <=> 2,3,4,5-Tetrahydrodipicolinate. 2,3,4,5-Tetrahydrodipicolinate + NAD+ + H2O <=> (2S,4S)-4-Hydroxy-2,3,4,5-tetrahydrodipicolinate + NADH + H+ (R04198, EC 1.17.1.8). Catalysed by 4-hydroxy-tetrahydrodipicolinate reductase: MMSR116_07365. Alternatively: 2,3,4,5-Tetrahydrodipicolinate + NADP+ + H2O <=> (2S,4S)-4-Hydroxy-2,3,4,5-tetrahydrodipicolinate + NADPH + H+ (R04199, EC 1.17.1.8). Catalysed by 4-hydroxy-tetrahydrodipicolinate reductase: MMSR116_07365.
5. 2,3,4,5-Tetrahydrodipicolinate <=> LL-2,6-Diaminoheptanedioate. Reaction R07613.
6. LL-2,6-Diaminoheptanedioate <=> meso-2,6-Diaminoheptanedioate (R02735, EC 5.1.1.7). Catalysed by diaminopimelate epimerase: MMSR116_13010.
7. meso-2,6-Diaminoheptanedioate <=> L-Lysine. meso-2,6-Diaminoheptanedioate <=> L-Lysine + CO2 (R00451, EC 4.1.1.20). Catalysed by diaminopimelate decarboxylase: lysA (MMSR116_08950).

Siroheme biosynthesis, glutamyl-tRNA => siroheme (module M00846, partly present)
1. L-Glutamyl-tRNA(Glu) <=> (S)-4-Amino-5-oxopentanoate. Reaction R04109.
2. (S)-4-Amino-5-oxopentanoate <=> 5-Aminolevulinate. Reaction R02272 (MMSR116_14755), as in step 3 of module M00121.
3. 5-Aminolevulinate <=> Porphobilinogen. Reaction R00036 (hemB), as in step 4 of module M00121.
4. Porphobilinogen <=> Hydroxymethylbilane. Reaction R00084 (hemC), as in step 5 of module M00121.
5. Hydroxymethylbilane <=> Uroporphyrinogen III. Reaction R03165 (MMSR116_23920), as in step 6 of module M00121.
6. Uroporphyrinogen III <=> Precorrin 2. 2 S-Adenosyl-L-methionine + Uroporphyrinogen III <=> 2 S-Adenosyl-L-homocysteine + Precorrin 2 (R03194, EC 2.1.1.107). Catalysed by uroporphyrin-III C-methyltransferase / precorrin-2 dehydrogenase / sirohydrochlorin ferrochelatase: cobA (MMSR116_20215).
7. Precorrin 2 <=> Sirohydrochlorin. Precorrin 2 + NAD+ <=> Sirohydrochlorin + NADH + H+ (R03947, EC 1.3.1.76). Catalysed by uroporphyrin-III C-methyltransferase / precorrin-2 dehydrogenase / sirohydrochlorin ferrochelatase: cobA.
8. Sirohydrochlorin <=> Siroheme. Siroheme + 2 H+ <=> Fe2+ + Sirohydrochlorin (R02864, EC 4.99.1.4). Catalysed by uroporphyrin-III C-methyltransferase / precorrin-2 dehydrogenase / sirohydrochlorin ferrochelatase: cobA.

C5 isoprenoid biosynthesis, non-mevalonate pathway (module M00096, partly present)
1. D-Glyceraldehyde 3-phosphate + Pyruvate <=> 1-Deoxy-D-xylulose 5-phosphate. Reaction R05636.
2. 1-Deoxy-D-xylulose 5-phosphate <=> 2-C-Methyl-D-erythritol 4-phosphate. Reaction R05688.
3. 2-C-Methyl-D-erythritol 4-phosphate <=> 4-(Cytidine 5'-diphospho)-2-C-methyl-D-erythritol. 2-C-Methyl-D-erythritol 4-phosphate + CTP <=> 4-(Cytidine 5'-diphospho)-2-C-methyl-D-erythritol + Diphosphate (R05633, EC 2.7.7.60). Catalysed by 2-C-methyl-D-erythritol 4-phosphate cytidylyltransferase / 2-C-methyl-D-erythritol 2,4-cyclodiphosphate synthase: MMSR116_23335.
4. 4-(Cytidine 5'-diphospho)-2-C-methyl-D-erythritol <=> 2-Phospho-4-(cytidine 5'-diphospho)-2-C-methyl-D-erythritol. 4-(Cytidine 5'-diphospho)-2-C-methyl-D-erythritol + ATP <=> 2-Phospho-4-(cytidine 5'-diphospho)-2-C-methyl-D-erythritol + ADP (R05634, EC 2.7.1.148). Catalysed by 4-diphosphocytidyl-2-C-methyl-D-erythritol kinase: MMSR116_12920.
5. 2-Phospho-4-(cytidine 5'-diphospho)-2-C-methyl-D-erythritol <=> 2-C-Methyl-D-erythritol 2,4-cyclodiphosphate. 2-Phospho-4-(cytidine 5'-diphospho)-2-C-methyl-D-erythritol <=> 2-C-Methyl-D-erythritol 2,4-cyclodiphosphate + CMP (R05637, EC 4.6.1.12). Catalysed by 2-C-methyl-D-erythritol 4-phosphate cytidylyltransferase / 2-C-methyl-D-erythritol 2,4-cyclodiphosphate synthase: MMSR116_23335.
6. 2-C-Methyl-D-erythritol 2,4-cyclodiphosphate <=> 1-Hydroxy-2-methyl-2-butenyl 4-diphosphate. 2-C-Methyl-D-erythritol 2,4-cyclodiphosphate + 2 Reduced ferredoxin <=> 1-Hydroxy-2-methyl-2-butenyl 4-diphosphate + H2O + 2 Oxidized ferredoxin (R08689, EC 1.17.7.1). Catalysed by (E)-4-hydroxy-3-methylbut-2-enyl-diphosphate synthase: ispG (MMSR116_10040). Alternatively: 1-Hydroxy-2-methyl-2-butenyl 4-diphosphate + H2O + Oxidized flavodoxin <=> 2-C-Methyl-D-erythritol 2,4-cyclodiphosphate + Reduced flavodoxin (R10859, EC 1.17.7.3). Catalysed by (E)-4-hydroxy-3-methylbut-2-enyl-diphosphate synthase: ispG.
7. 1-Hydroxy-2-methyl-2-butenyl 4-diphosphate <=> Isopentenyl diphosphate. 1-Hydroxy-2-methyl-2-butenyl 4-diphosphate + 2 Reduced ferredoxin + 2 H+ <=> Isopentenyl diphosphate + 2 Oxidized ferredoxin + H2O (R05884, EC 1.17.7.4). Catalysed by 4-hydroxy-3-methylbut-2-en-1-yl diphosphate reductase: ispH (MMSR116_05525).
8. Isopentenyl diphosphate <=> Dimethylallyl diphosphate. Reaction R01123.

Glyoxylate cycle (module M00012, partly present)
1. Acetyl-CoA + Oxaloacetate <=> Citrate. Citrate + CoA <=> Acetyl-CoA + H2O + Oxaloacetate (R00351, EC 2.3.3.1). Catalysed by citrate synthase: gltA (MMSR116_24135).
2. Citrate <=> cis-Aconitate. Citrate <=> cis-Aconitate + H2O (R01325, EC 4.2.1.3). Catalysed by aconitate hydratase A / 2-methylisocitrate dehydratase: MMSR116_00665, acnA (MMSR116_03790).
3. cis-Aconitate <=> Isocitrate. Isocitrate <=> cis-Aconitate + H2O (R01900, EC 4.2.1.3). Catalysed by aconitate hydratase A / 2-methylisocitrate dehydratase: MMSR116_00665, acnA.
4. Isocitrate <=> Glyoxylate. Reaction R00479.
5. Acetyl-CoA + Glyoxylate <=> (S)-Malate. (S)-Malate + CoA <=> Acetyl-CoA + H2O + Glyoxylate (R00472, EC 2.3.3.9). Catalysed by malate synthase: MMSR116_01325.
6. (S)-Malate <=> Oxaloacetate. (S)-Malate + NAD+ <=> Oxaloacetate + NADH + H+ (R00342, EC 1.1.1.37). Catalysed by malate dehydrogenase: mdh (MMSR116_20635).

Ubiquinone biosynthesis, prokaryotes, chorismate (+ polyprenyl-PP) => ubiquinol (module M00117, partly present)
1. Chorismate <=> 4-Hydroxybenzoate. Reaction R01302.
2. 4-Hydroxybenzoate + all-trans-Polyprenyl diphosphate <=> 4-Hydroxy-3-polyprenylbenzoate. all-trans-Polyprenyl diphosphate + 4-Hydroxybenzoate <=> 4-Hydroxy-3-polyprenylbenzoate + Diphosphate (R05000, EC 2.5.1.39). Catalysed by 4-hydroxybenzoate polyprenyltransferase: MMSR116_12765.
3. 4-Hydroxy-3-polyprenylbenzoate <=> 2-Polyprenylphenol. Reaction R04985.
4. 2-Polyprenylphenol <=> 2-Polyprenyl-6-hydroxyphenol. Reaction R08768.
5. 2-Polyprenyl-6-hydroxyphenol <=> 2-Polyprenyl-6-methoxyphenol. 2-Polyprenyl-6-hydroxyphenol + S-Adenosyl-L-methionine <=> 2-Polyprenyl-6-methoxyphenol + S-Adenosyl-L-homocysteine (R08769, EC 2.1.1.222). Catalysed by 2-polyprenyl-6-hydroxyphenyl methylase / 3-demethylubiquinone-9 3-methyltransferase: ubiG (MMSR116_07265).
6. 2-Polyprenyl-6-methoxyphenol <=> 2-Methoxy-6-all-trans-polyprenyl-1,4-benzoquinol. 2-Polyprenyl-6-methoxyphenol + Oxygen <=> 2-Methoxy-6-all-trans-polyprenyl-1,4-benzoquinol + H2O (R12658, EC 1.14.13.-). Catalysed by 2-octaprenyl-6-methoxyphenol hydroxylase: MMSR116_01200, MMSR116_04035.
7. 2-Methoxy-6-all-trans-polyprenyl-1,4-benzoquinol <=> 5-Methoxy-2-methyl-3-(all-trans-polyprenyl)benzene-1,4-diol. S-Adenosyl-L-methionine + 2-Methoxy-6-all-trans-polyprenyl-1,4-benzoquinol <=> S-Adenosyl-L-homocysteine + 5-Methoxy-2-methyl-3-(all-trans-polyprenyl)benzene-1,4-diol (R09737, EC 2.1.1.201). Catalysed by demethylmenaquinone methyltransferase / 2-methoxy-6-polyprenyl-1,4-benzoquinol methylase: ubiE (MMSR116_06685).
8. 5-Methoxy-2-methyl-3-(all-trans-polyprenyl)benzene-1,4-diol <=> 3-Demethylubiquinol. Reaction R12067.
9. 3-Demethylubiquinol <=> Ubiquinol. S-Adenosyl-L-methionine + 3-Demethylubiquinol <=> S-Adenosyl-L-homocysteine + Ubiquinol (R12657, EC 2.1.1.64). Catalysed by 2-polyprenyl-6-hydroxyphenyl methylase / 3-demethylubiquinone-9 3-methyltransferase: ubiG.

Ornithine-ammonia cycle (module M00978, partly present)
1. Ammonia <=> L-Glutamine. ATP + L-Glutamate + Ammonia <=> ADP + Orthophosphate + L-Glutamine (R00253, EC 6.3.1.2). Catalysed by glutamine synthetase: glnA (MMSR116_28950), MMSR116_28955, glnT (MMSR116_29790).
2. L-Glutamine <=> Carbamoyl phosphate. 2 ATP + L-Glutamine + HCO3- + H2O <=> 2 ADP + Orthophosphate + L-Glutamate + Carbamoyl phosphate (R00575, EC 6.3.5.5). Catalysed by carbamoyl-phosphate synthase large subunit: carB (MMSR116_16870); carbamoyl-phosphate synthase small subunit: carA (MMSR116_16880).
3. Carbamoyl phosphate <=> L-Citrulline. Carbamoyl phosphate + L-Ornithine <=> Orthophosphate + L-Citrulline (R01398, EC 2.1.3.3). Catalysed by ornithine carbamoyltransferase: argF (MMSR116_20110).
4. L-Citrulline <=> N-(L-Arginino)succinate. ATP + L-Citrulline + L-Aspartate <=> AMP + Diphosphate + N-(L-Arginino)succinate (R01954, EC 6.3.4.5). Catalysed by argininosuccinate synthase: MMSR116_27860.
5. N-(L-Arginino)succinate <=> L-Arginine. N-(L-Arginino)succinate <=> Fumarate + L-Arginine (R01086, EC 4.3.2.1). Catalysed by argininosuccinate lyase: argH (MMSR116_09545).
6. L-Arginine <=> CO2 + Ammonia. Reaction R13308.

Shikimate pathway, phosphoenolpyruvate + erythrose-4P => chorismate (module M00022, partly present)
1. Phosphoenolpyruvate + D-Erythrose 4-phosphate <=> 2-Dehydro-3-deoxy-D-arabino-heptonate 7-phosphate. Phosphoenolpyruvate + D-Erythrose 4-phosphate + H2O <=> 2-Dehydro-3-deoxy-D-arabino-heptonate 7-phosphate + Orthophosphate (R01826, EC 2.5.1.54). Catalysed by 3-deoxy-7-phosphoheptulonate synthase: MMSR116_06805.
2. 2-Dehydro-3-deoxy-D-arabino-heptonate 7-phosphate <=> 3-Dehydroquinate. Reaction R03083.
3. 3-Dehydroquinate <=> 3-Dehydroshikimate. 3-Dehydroquinate <=> 3-Dehydroshikimate + H2O (R03084, EC 4.2.1.10). Catalysed by 3-dehydroquinate dehydratase II: aroQ (MMSR116_29930).
4. 3-Dehydroshikimate <=> Shikimate. Reaction R02413.
5. Shikimate <=> Shikimate 3-phosphate. Reaction R02412.
6. Shikimate 3-phosphate <=> 5-O-(1-Carboxyvinyl)-3-phosphoshikimate. Phosphoenolpyruvate + Shikimate 3-phosphate <=> Orthophosphate + 5-O-(1-Carboxyvinyl)-3-phosphoshikimate (R03460, EC 2.5.1.19). Catalysed by 3-phosphoshikimate 1-carboxyvinyltransferase: aroA (MMSR116_02715).
7. 5-O-(1-Carboxyvinyl)-3-phosphoshikimate <=> Chorismate. 5-O-(1-Carboxyvinyl)-3-phosphoshikimate <=> Chorismate + Orthophosphate (R01714, EC 4.2.3.5). Catalysed by chorismate synthase: aroC (MMSR116_13900).

Trehalose biosynthesis, D-glucose-1P => trehalose (module M00565, partly present)
1. D-Glucose 1-phosphate <=> ADP-glucose. Reaction R00948.
2. ADP-glucose <=> Amylose. ADP-glucose + Amylose <=> ADP + Amylose (R02421, EC 2.4.1.21). Catalysed by starch synthase: glgA (MMSR116_31035).
3. Amylose <=> Starch (R02110, EC 2.4.1.18). Catalysed by 1,4-alpha-glucan branching enzyme: glgB (MMSR116_31040).
4. Starch <=> Maltodextrin. Starch + n H2O <=> (n+1) Maltodextrin (R11261, EC 3.2.1.68). Catalysed by isoamylase: glgX (MMSR116_24990).
5. Maltodextrin <=> 1-alpha-D-[(1->4)-alpha-D-Glucosyl](n-1)-alpha-D-glucopyranoside. Reaction R01824.
6. 1-alpha-D-[(1->4)-alpha-D-Glucosyl](n-1)-alpha-D-glucopyranoside <=> alpha,alpha-Trehalose. 1-alpha-D-[(1->4)-alpha-D-Glucosyl](n-1)-alpha-D-glucopyranoside + H2O <=> alpha,alpha-Trehalose + Maltodextrin (R11256, EC 3.2.1.141). Catalysed by maltooligosyltrehalose trehalohydrolase: treZ (MMSR116_31060).

Tyrosine biosynthesis, chorismate => arogenate => tyrosine (module M00040, partly present)
1. Chorismate <=> Prephenate. Reaction R01715.
2. Prephenate <=> L-Arogenate. Oxaloacetate + L-Arogenate <=> L-Aspartate + Prephenate (R01731, EC 2.6.1.57). Catalysed by aromatic-amino-acid transaminase: MMSR116_12325.
3. L-Arogenate <=> L-Tyrosine. L-Arogenate + NAD+ <=> L-Tyrosine + CO2 + NADH + H+ (R00732, EC 1.3.1.43). Catalysed by cyclohexadieny/prephenate dehydrogenase: MMSR116_26610.

Further reactions
* 3-Oxo-OPC8-CoA <=> OPC6-CoA. OPC6-CoA + Acetyl-CoA <=> CoA + 3-Oxo-OPC8-CoA (R07891, EC 2.3.1.16). Catalysed by acetyl-CoA acyltransferase: MMSR116_18990, MMSR116_25010.
* 3-Oxo-OPC6-CoA <=> OPC4-CoA. OPC4-CoA + Acetyl-CoA <=> CoA + 3-Oxo-OPC6-CoA (R07895, EC 2.3.1.16). Catalysed by acetyl-CoA acyltransferase: MMSR116_18990, MMSR116_25010.
* 3-Oxo-OPC4-CoA <=> (+)-7-Isojasmonic acid CoA. (+)-7-Isojasmonic acid CoA + Acetyl-CoA <=> CoA + 3-Oxo-OPC4-CoA (R07899, EC 2.3.1.16). Catalysed by acetyl-CoA acyltransferase: MMSR116_18990, MMSR116_25010.
* Geranylgeranyl diphosphate <=> Prephytoene diphosphate. 2 Geranylgeranyl diphosphate <=> Diphosphate + Prephytoene diphosphate (R02065, EC 2.5.1.32). Catalysed by 15-cis-phytoene synthase: MMSR116_20325.
